A KEGG organism pathway
Organism: Alicycliphilus denitrificans K601 (Prokaryotes > Bacteria > Betaproteobacteria > Alicycliphilus)
The steps and any description are KEGG's general ones. This genome's genes are matched to them by orthology.
Only part of this genome's gene assignments is listed here.

Reactions
- Succinate semialdehyde => Succinate. Succinate semialdehyde + NAD+ + H2O <=> Succinate + NADH + H+ (R00713, EC 1.2.1.16). Catalysed by succinate-semialdehyde dehydrogenase / glutarate-semialdehyde dehydrogenase: Alide2_1705, Alide2_3777.
- Succinate semialdehyde => Succinate. Succinate semialdehyde + NADP+ + H2O <=> Succinate + NADPH + H+ (R00714, EC 1.2.1.16, 1.2.1.79). Catalysed by succinate-semialdehyde dehydrogenase / glutarate-semialdehyde dehydrogenase: Alide2_1705, Alide2_3777.
- L-Glutamate <=> Ammonia + 2-Oxoglutarate. L-Glutamate + NAD+ + H2O <=> 2-Oxoglutarate + Ammonia + NADH + H+ (R00243, EC 1.4.1.3). Catalysed by glutamate dehydrogenase (NAD(P)+): Alide2_0190.
- L-Glutamate <=> Ammonia + 2-Oxoglutarate. L-Glutamate + NADP+ + H2O <=> 2-Oxoglutarate + Ammonia + NADPH + H+ (R00248, EC 1.4.1.13, 1.4.1.3, 1.4.1.4). Catalysed by glutamate dehydrogenase (NAD(P)+): Alide2_0190; glutamate dehydrogenase (NADP+): Alide2_4027; glutamate synthase (NADPH) large chain: Alide2_0810; glutamate synthase (NADPH) small chain: Alide2_0811.
- L-Glutamine + 2-Oxoglutarate => L-Glutamate. 2 L-Glutamate + NADP+ <=> L-Glutamine + 2-Oxoglutarate + NADPH + H+ (R00114, EC 1.4.1.13). Catalysed by glutamate synthase (NADPH) large chain: Alide2_0810; glutamate synthase (NADPH) small chain: Alide2_0811.
- L-Glutamate => L-Glutamine. ATP + L-Glutamate + Ammonia <=> ADP + Orthophosphate + L-Glutamine (R00253, EC 6.3.1.2). Catalysed by glutamine synthetase: Alide2_1430.
- L-Glutamine => Ammonia + L-Glutamate. L-Glutamine + H2O <=> L-Glutamate + Ammonia (R00256, EC 3.5.1.2, 6.3.5.5). Catalysed by glutaminase: Alide2_2078; carbamoyl-phosphate synthase large subunit: Alide2_2681; carbamoyl-phosphate synthase small subunit: Alide2_2682.
- L-Glutamine => Carbamoyl phosphate. 2 ATP + L-Glutamine + HCO3- + H2O <=> 2 ADP + Orthophosphate + L-Glutamate + Carbamoyl phosphate (R00575, EC 6.3.5.5). Catalysed by carbamoyl-phosphate synthase large subunit: Alide2_2681; carbamoyl-phosphate synthase small subunit: Alide2_2682.
- L-Glutamine => D-Glucosamine 6-phosphate. L-Glutamine + D-Fructose 6-phosphate <=> L-Glutamate + D-Glucosamine 6-phosphate (R00768, EC 2.6.1.16). Catalysed by glutamine---fructose-6-phosphate transaminase (isomerizing): Alide2_0675.
- L-Glutamine => 5-Phosphoribosylamine. 5-Phosphoribosylamine + Diphosphate + L-Glutamate <=> L-Glutamine + 5-Phospho-alpha-D-ribose 1-diphosphate + H2O (R01072, EC 2.4.2.14). Catalysed by amidophosphoribosyltransferase: Alide2_3413.
- (S)-1-Pyrroline-5-carboxylate <=> L-Glutamate. (S)-1-Pyrroline-5-carboxylate + NAD+ + 2 H2O <=> L-Glutamate + NADH + H+ (R00707, EC 1.2.1.88). Catalysed by RHH-type transcriptional regulator, proline utilization regulon repressor / proline dehydrogenase / delta 1-pyrroline-5-carboxylate dehydrogenase: Alide2_3117.
- (S)-1-Pyrroline-5-carboxylate <=> L-Glutamate. (S)-1-Pyrroline-5-carboxylate + NADP+ + 2 H2O <=> L-Glutamate + NADPH + H+ (R00708, EC 1.2.1.88). Catalysed by RHH-type transcriptional regulator, proline utilization regulon repressor / proline dehydrogenase / delta 1-pyrroline-5-carboxylate dehydrogenase: Alide2_3117.
- L-Alanine <=> Pyruvate. L-Alanine + 2-Oxoglutarate <=> Pyruvate + L-Glutamate (R00258, EC 2.6.1.2). Catalysed by alanine-synthesizing transaminase: Alide2_1174.
- L-Aspartate <=> Oxaloacetate. L-Aspartate + 2-Oxoglutarate <=> Oxaloacetate + L-Glutamate (R00355, EC 2.6.1.1). Catalysed by aspartate aminotransferase: Alide2_3161.
- L-Aspartate => Oxaloacetate. L-Aspartate + H2O + Oxygen <=> Oxaloacetate + Ammonia + Hydrogen peroxide (R00357, EC 1.4.3.16). Catalysed by L-aspartate oxidase: Alide2_1015.
- L-Asparagine => L-Aspartate. L-Asparagine + H2O <=> L-Aspartate + Ammonia (R00485, EC 3.5.1.1). Catalysed by L-asparaginase: Alide2_1230, Alide2_2948; L-asparaginase / beta-aspartyl-peptidase: Alide2_4741.
- L-Aspartate => Fumarate. L-Aspartate <=> Fumarate + Ammonia (R00490, EC 4.3.1.1). Catalysed by aspartate ammonia-lyase: Alide2_2281.
- L-Aspartate <=> D-Aspartate (R00491, EC 5.1.1.13). Catalysed by aspartate racemase: Alide2_4734.
- L-Aspartate <=> L-Asparagine. ATP + L-Aspartate + L-Glutamine + H2O <=> AMP + Diphosphate + L-Asparagine + L-Glutamate (R00578, EC 6.3.5.4). Catalysed by asparagine synthase (glutamine-hydrolysing): Alide2_0698.
- L-Aspartate => N6-(1,2-Dicarboxyethyl)-AMP. GTP + IMP + L-Aspartate <=> GDP + Orthophosphate + N6-(1,2-Dicarboxyethyl)-AMP (R01135, EC 6.3.4.4). Catalysed by adenylosuccinate synthase: Alide2_1422.
- N6-(1,2-Dicarboxyethyl)-AMP => Fumarate. N6-(1,2-Dicarboxyethyl)-AMP <=> Fumarate + AMP (R01083, EC 4.3.2.2). Catalysed by adenylosuccinate lyase: Alide2_4587.
- L-Aspartate => N-Carbamoyl-L-aspartate. Carbamoyl phosphate + L-Aspartate <=> Orthophosphate + N-Carbamoyl-L-aspartate (R01397, EC 2.1.3.2). Catalysed by aspartate carbamoyltransferase catalytic subunit: Alide2_3892.
- L-Aspartate => N-(L-Arginino)succinate. ATP + L-Citrulline + L-Aspartate <=> AMP + Diphosphate + N-(L-Arginino)succinate (R01954, EC 6.3.4.5). Catalysed by argininosuccinate synthase: Alide2_3420.
- N-(L-Arginino)succinate => Fumarate. N-(L-Arginino)succinate <=> Fumarate + L-Arginine (R01086, EC 4.3.2.1). Catalysed by argininosuccinate lyase: Alide2_1224.

Compounds on the reference map, across all species
Ammonia; Pyruvate; L-Glutamate; 2-Oxoglutarate; Oxaloacetate; L-Alanine; Succinate; L-Aspartate; L-Glutamine; Fumarate; L-Asparagine; Citrate; Carbamoyl phosphate; Succinate semialdehyde; 4-Aminobutanoate; D-Glucosamine 6-phosphate; D-Aspartate; N-Carbamoyl-L-aspartate; 2-Oxoglutaramate; N-Acetyl-L-aspartate; 2-Oxosuccinamate; 5-Phosphoribosylamine; N-(L-Arginino)succinate; N6-(1,2-Dicarboxyethyl)-AMP; (S)-1-Pyrroline-5-carboxylate; N-Acetylaspartylglutamate; beta-Citryl-L-glutamate; N-Acetylaspartylglutamylglutamate

The pathway described above: Alanine, aspartate and glutamate metabolism - Alicycliphilus denitrificans K601
KEGG pathway adk00250
Class: Metabolism > Amino acid metabolism
